P1_B4 (Mvgnu/glyclact): Redox Metabolism
Organism: an organism or community that the file does not name
3 reactions and 2 genes.
The model file names no subsystems; reactions are grouped by the subsystem or pathway that their identifiers have in BiGG, VMH, KEGG or MetaCyc, so a group may be only a fragment of its pathway.

1. Aldehyde dehydrogenase  formaldehyde  NAD, EC 1.2.1.46
   Formaldehyde + H2O + NAD+ → Formate + 2 H+ + NADH  (cytosol)
   Genes: PKLBCIOL_02858

2. CMCBTFL
   Carboxymycobactin T (R=8 carbon, final carbon is carboxyl group) [cytosol] + Iron (Fe3+) [extracellular space] → Iron(III) chelated carboxymycobactin T (R=8 carbon, final carbon is carboxyl group) [cytosol]
   Genes: PKLBCIOL_02796

3. CMCBTFU
   Iron(III) chelated carboxymycobactin T (R=8 carbon, final carbon is carboxyl group) → Carboxymycobactin T (R=8 carbon, final carbon is carboxyl group) + Iron (Fe3+) + H+  (cytosol)
   Genes: PKLBCIOL_02796

Genes: PKLBCIOL_02858, PKLBCIOL_02796